ABC transporters - Lysobacter sp. FW306-1B-D06B
KEGG pathway lyf02010
Organism: Lysobacter sp. FW306-1B-D06B (Prokaryotes > Bacteria > other Gammaproteobacteria > Lysobacter)
The steps and any description are KEGG's general ones. This genome's genes are matched to them by orthology.
Only part of this genome's gene assignments is listed here.
Class: Environmental Information Processing > Membrane transport

[Interactions and regulation (reference wiring, genes placed by orthology)]
Orthophosphate is linked to pstC (relation type not given).
Lipopolysaccharide is linked to lptB (relation type not given).

[Genes]
pstC (AAFF32_10595): phosphate transport system permease protein [K02037]
lptB (AAFF32_18100): lipopolysaccharide export system ATP-binding protein [K06861; EC 7.5.2.5]
